Results_151012_ethanol_0.25_iMM904_NADcorrected_1127_FTHFLm_YPEtoh_g_m_n_c (tlawrence3/Tasmanian-Devil): Glycolysis / Gluconeogenesis
Organism: Saccharomyces cerevisiae S288C
16 reactions and 31 genes.
The model file names no subsystems; reactions are grouped by the subsystem or pathway that their identifiers have in BiGG, VMH, KEGG or MetaCyc, so a group may be only a fragment of its pathway.

1. Aldehyde dehydrogenase  acetylaldehyde  NAD   mitochondrial, EC 1.2.1.3, 1.2.1.5
   Acetaldehyde => Acetate  (mitochondrion)
   Genes: ALD4 [YOR374W]

2. Enolase, EC 4.2.1.11
   D Glycerate 2 phosphate <=> Phosphoenolpyruvate  (cytosol)
   Genes: ERR2 [YPL281C] or ENO1 [YGR254W] or ENO2 [YHR174W] or ERR1 [YOR393W] or ERR3 [YMR323W]

3. Pyruvate kinase, EC 2.7.1.40
   Phosphoenolpyruvate => Pyruvate  (cytosol)
   Genes: CDC19 [YAL038W] or PYK2 [YOR347C]

4. Glucose 6 phosphate isomerase, EC 5.3.1.9
   beta D glucose 6 phosphate <=> D Fructose 6 phosphate  (cytosol)
   Genes: PGI1 [YBR196C]

5. Phosphofructokinase, EC 2.7.1.11
   D Fructose 6 phosphate => D Fructose 1 6 bisphosphate  (cytosol)
   Genes: PFK1 [YGR240C] and PFK2 [YMR205C]

6. Fructose-bisphosphate aldolase, EC 4.1.2.13
   D Fructose 1 6 bisphosphate <=> Dihydroxyacetone_phosphate + Glyceraldehyde 3 phosphate  (cytosol)
   Genes: FBA1 [YKL060C]

7. Triose-phosphate isomerase, EC 5.3.1.1
   Dihydroxyacetone_phosphate <=> Glyceraldehyde 3 phosphate  (cytosol)
   Genes: TPI1 [YDR050C]

8. Glyceraldehyde-3-phosphate dehydrogenase, EC 1.2.1.12, 1.2.1.59
   Glyceraldehyde 3 phosphate <=> 3 Phospho D glyceroyl phosphate  (cytosol)
   Genes: TDH1 [YJL052W] or TDH2 [YJR009C] or TDH3 [YGR192C]

9. Phosphoglycerate kinase, EC 2.7.2.3
   3 Phospho D glycerate <=> 3 Phospho D glyceroyl phosphate  (cytosol)
   Genes: PGK1 [YCR012W]

10. Fructose-bisphosphatase, EC 3.1.3.11
   D Fructose 1 6 bisphosphate => D Fructose 6 phosphate  (cytosol)
   Genes: FBP1 [YLR377C]

11. Glucose-6-phosphate isomerase, EC 5.3.1.9
   D Glucose 6 phosphate <=> D Fructose 6 phosphate  (cytosol)
   Genes: PGI1 [YBR196C]

12. Glycogen phosphorylase
   Glycogen => D Glucose 1 phosphate  (cytosol)
   Genes: GPH1 [YPR160W]

13. Hexokinase (D-glucose:ATP), EC 2.7.1.1, 2.7.1.2
   D_Glucose => D Glucose 6 phosphate  (cytosol)
   Genes: HXK1 [YFR053C] or HXK2 [YGL253W] or GLK1 [YCL040W]

14. Malate dehydrogenase  peroxisomal, EC 1.1.1.299, 1.1.1.37
   L_Malate <=> Oxaloacetate  (peroxisome)
   Genes: MDH3 [YDL078C]

15. Pyruvate dehydrogenase, EC 1.2.1, 1.2.1.51, 1.2.4.1
   Coenzyme_A + Pyruvate => Acetyl_CoA + CO2  (mitochondrion)
   Genes: (PDB1 [YBR221C] and PDA1 [YER178W]) and LAT1 [YNL071W] and LPD1 [YFL018C] and PDX1 [YGR193C]

16. Phosphoglycerate mutase, EC 5.4.2.1, 5.4.2.11, 5.4.2.12
   D Glycerate 2 phosphate <=> 3 Phospho D glycerate  (cytosol)
   Genes: GPM1 [YKL152C] or GPM2 [YDL021W] or GPM3 [YOL056W]

Genes: ALD4, ERR2, ENO1, ENO2, ERR1, ERR3, FBA1, FBP1, PGI1, TDH1, TDH2, TDH3, GPH1, HXK1, HXK2, GLK1, MDH3, PDB1, PDA1, LAT1, LPD1, PDX1, PFK1, PFK2, PGK1, GPM1, GPM2, GPM3, CDC19, PYK2, TPI1